# Biosynthesis of amino acids - Polaromonas sp. JS666
KEGG pathway pol01230
Organism: Polaromonas sp. JS666 (Prokaryotes > Bacteria > Betaproteobacteria > Polaromonas)
The steps and any description are KEGG's general ones. This genome's genes are matched to them by orthology.
Class: Pathway map

Valine/isoleucine biosynthesis, pyruvate => valine / 2-oxobutanoate => isoleucine (module M00019, complete in this genome):
1) Pyruvate => (S)-2-Acetolactate. (S)-2-Acetolactate + CO2 <=> 2 Pyruvate (R00226, EC 2.2.1.6). Catalysed by acetolactate synthase I/II/III large subunit: Bpro_2317, Bpro_2817, Bpro_3687; acetolactate synthase I/III small subunit: Bpro_2318.
2) (S)-2-Acetolactate <=> 3-Hydroxy-3-methyl-2-oxobutanoic acid (R05071, EC 1.1.1.86). Catalysed by ketol-acid reductoisomerase: Bpro_2319.
3) 3-Hydroxy-3-methyl-2-oxobutanoic acid => (R)-2,3-Dihydroxy-3-methylbutanoate. (R)-2,3-Dihydroxy-3-methylbutanoate + NADP+ <=> 3-Hydroxy-3-methyl-2-oxobutanoic acid + NADPH + H+ (R04440, EC 1.1.1.86). Catalysed by ketol-acid reductoisomerase: Bpro_2319.
- Alternative to steps 2-3: (S)-2-Acetolactate => (R)-2,3-Dihydroxy-3-methylbutanoate. (R)-2,3-Dihydroxy-3-methylbutanoate + NADP+ <=> (S)-2-Acetolactate + NADPH + H+ (R04439, EC 1.1.1.86). Catalysed by ketol-acid reductoisomerase: Bpro_2319.
4) (R)-2,3-Dihydroxy-3-methylbutanoate => 3-Methyl-2-oxobutanoic acid. (R)-2,3-Dihydroxy-3-methylbutanoate <=> 3-Methyl-2-oxobutanoic acid + H2O (R04441, EC 4.2.1.9). Catalysed by dihydroxy-acid dehydratase: Bpro_2052, Bpro_5111.
5) 3-Methyl-2-oxobutanoic acid <=> L-Valine. L-Valine + 2-Oxoglutarate <=> 3-Methyl-2-oxobutanoic acid + L-Glutamate (R01214, EC 2.6.1.42). Catalysed by branched-chain amino acid aminotransferase: Bpro_0203.
6) New starting compound: 2-Oxobutanoate => (S)-2-Aceto-2-hydroxybutanoate. Pyruvate + 2-Oxobutanoate <=> (S)-2-Aceto-2-hydroxybutanoate + CO2 (R08648, EC 2.2.1.6). Catalysed by acetolactate synthase I/II/III large subunit: Bpro_2317, Bpro_2817, Bpro_3687; acetolactate synthase I/III small subunit: Bpro_2318.
7) (S)-2-Aceto-2-hydroxybutanoate <=> (R)-3-Hydroxy-3-methyl-2-oxopentanoate (R05069, EC 1.1.1.86). Catalysed by ketol-acid reductoisomerase: Bpro_2319.
8) (R)-3-Hydroxy-3-methyl-2-oxopentanoate => (R)-2,3-Dihydroxy-3-methylpentanoate. (R)-2,3-Dihydroxy-3-methylpentanoate + NADP+ <=> (R)-3-Hydroxy-3-methyl-2-oxopentanoate + NADPH + H+ (R05068, EC 1.1.1.86). Catalysed by ketol-acid reductoisomerase: Bpro_2319.
9) (R)-2,3-Dihydroxy-3-methylpentanoate => (S)-3-Methyl-2-oxopentanoic acid. (R)-2,3-Dihydroxy-3-methylpentanoate <=> (S)-3-Methyl-2-oxopentanoic acid + H2O (R05070, EC 4.2.1.9). Catalysed by dihydroxy-acid dehydratase: Bpro_2052, Bpro_5111.
10) (S)-3-Methyl-2-oxopentanoic acid <=> L-Isoleucine. L-Isoleucine + 2-Oxoglutarate <=> (S)-3-Methyl-2-oxopentanoic acid + L-Glutamate (R02199, EC 2.6.1.42). Catalysed by branched-chain amino acid aminotransferase: Bpro_0203.

Lysine biosynthesis, succinyl-DAP pathway, aspartate => lysine (module M00016, complete in this genome):
1) L-Aspartate => 4-Phospho-L-aspartate. ATP + L-Aspartate <=> ADP + 4-Phospho-L-aspartate (R00480, EC 2.7.2.4). Catalysed by aspartate kinase: Bpro_2860.
2) 4-Phospho-L-aspartate => L-Aspartate 4-semialdehyde. L-Aspartate 4-semialdehyde + Orthophosphate + NADP+ <=> 4-Phospho-L-aspartate + NADPH + H+ (R02291, EC 1.2.1.11). Catalysed by aspartate-semialdehyde dehydrogenase: Bpro_3612.
3) L-Aspartate 4-semialdehyde => (2S,4S)-4-Hydroxy-2,3,4,5-tetrahydrodipicolinate. L-Aspartate 4-semialdehyde + Pyruvate <=> (2S,4S)-4-Hydroxy-2,3,4,5-tetrahydrodipicolinate + H2O (R10147, EC 4.3.3.7). Catalysed by 4-hydroxy-tetrahydrodipicolinate synthase: Bpro_0687, Bpro_2195, Bpro_2209, Bpro_3170, Bpro_3814.
4) (2S,4S)-4-Hydroxy-2,3,4,5-tetrahydrodipicolinate => 2,3,4,5-Tetrahydrodipicolinate. 2,3,4,5-Tetrahydrodipicolinate + NAD+ + H2O <=> (2S,4S)-4-Hydroxy-2,3,4,5-tetrahydrodipicolinate + NADH + H+ (R04198, EC 1.17.1.8). Catalysed by 4-hydroxy-tetrahydrodipicolinate reductase: Bpro_4608. Alternatively: 2,3,4,5-Tetrahydrodipicolinate + NADP+ + H2O <=> (2S,4S)-4-Hydroxy-2,3,4,5-tetrahydrodipicolinate + NADPH + H+ (R04199, EC 1.17.1.8). Catalysed by 4-hydroxy-tetrahydrodipicolinate reductase: Bpro_4608.
5) 2,3,4,5-Tetrahydrodipicolinate => N-Succinyl-2-L-amino-6-oxoheptanedioate. Succinyl-CoA + 2,3,4,5-Tetrahydrodipicolinate + H2O <=> CoA + N-Succinyl-2-L-amino-6-oxoheptanedioate (R04365, EC 2.3.1.117). Catalysed by 2,3,4,5-tetrahydropyridine-2,6-dicarboxylate N-succinyltransferase: Bpro_1996.
6) N-Succinyl-2-L-amino-6-oxoheptanedioate => N-Succinyl-LL-2,6-diaminoheptanedioate. N-Succinyl-LL-2,6-diaminoheptanedioate + 2-Oxoglutarate <=> N-Succinyl-2-L-amino-6-oxoheptanedioate + L-Glutamate (R04475, EC 2.6.1.17). Catalysed by acetylornithine/N-succinyldiaminopimelate aminotransferase: Bpro_3572; N-succinyldiaminopimelate aminotransferase: Bpro_1997.
7) N-Succinyl-LL-2,6-diaminoheptanedioate => LL-2,6-Diaminoheptanedioate. N-Succinyl-LL-2,6-diaminoheptanedioate + H2O <=> Succinate + LL-2,6-Diaminoheptanedioate (R02734, EC 3.5.1.18). Catalysed by succinyl-diaminopimelate desuccinylase: Bpro_1994.
8) LL-2,6-Diaminoheptanedioate <=> meso-2,6-Diaminoheptanedioate (R02735, EC 5.1.1.7). Catalysed by diaminopimelate epimerase: Bpro_1058.
9) meso-2,6-Diaminoheptanedioate => L-Lysine. meso-2,6-Diaminoheptanedioate <=> L-Lysine + CO2 (R00451, EC 4.1.1.20). Catalysed by diaminopimelate decarboxylase: Bpro_0777, Bpro_4782.

Shikimate pathway, phosphoenolpyruvate + erythrose-4P => chorismate (module M00022, complete in this genome):
1) Phosphoenolpyruvate + D-Erythrose 4-phosphate => 2-Dehydro-3-deoxy-D-arabino-heptonate 7-phosphate. Phosphoenolpyruvate + D-Erythrose 4-phosphate + H2O <=> 2-Dehydro-3-deoxy-D-arabino-heptonate 7-phosphate + Orthophosphate (R01826, EC 2.5.1.54). Catalysed by 3-deoxy-7-phosphoheptulonate synthase: Bpro_1094, Bpro_2057.
2) 2-Dehydro-3-deoxy-D-arabino-heptonate 7-phosphate => 3-Dehydroquinate. 2-Dehydro-3-deoxy-D-arabino-heptonate 7-phosphate <=> 3-Dehydroquinate + Orthophosphate (R03083, EC 4.2.3.4). Catalysed by 3-dehydroquinate synthase: Bpro_0787.
3) 3-Dehydroquinate => 3-Dehydroshikimate. 3-Dehydroquinate <=> 3-Dehydroshikimate + H2O (R03084, EC 4.2.1.10). Catalysed by 3-dehydroquinate dehydratase II: Bpro_4497.
4) 3-Dehydroshikimate => Shikimate. Shikimate + NADP+ <=> 3-Dehydroshikimate + NADPH + H+ (R02413, EC 1.1.1.25). Catalysed by shikimate dehydrogenase: Bpro_1087, Bpro_4503.
5) Shikimate => Shikimate 3-phosphate. ATP + Shikimate <=> ADP + Shikimate 3-phosphate (R02412, EC 2.7.1.71). Catalysed by shikimate kinase: Bpro_0786.
6) Shikimate 3-phosphate => 5-O-(1-Carboxyvinyl)-3-phosphoshikimate. Phosphoenolpyruvate + Shikimate 3-phosphate <=> Orthophosphate + 5-O-(1-Carboxyvinyl)-3-phosphoshikimate (R03460, EC 2.5.1.19). Catalysed by 3-phosphoshikimate 1-carboxyvinyltransferase: Bpro_1790.
7) 5-O-(1-Carboxyvinyl)-3-phosphoshikimate => Chorismate. 5-O-(1-Carboxyvinyl)-3-phosphoshikimate <=> Chorismate + Orthophosphate (R01714, EC 4.2.3.5). Catalysed by chorismate synthase: Bpro_1842.

Histidine biosynthesis, PRPP => histidine (module M00026, complete in this genome):
1) 5-Phospho-alpha-D-ribose 1-diphosphate => 1-(5-Phospho-D-ribosyl)-ATP. 1-(5-Phospho-D-ribosyl)-ATP + Diphosphate <=> ATP + 5-Phospho-alpha-D-ribose 1-diphosphate (R01071, EC 2.4.2.17). Catalysed by ATP phosphoribosyltransferase: Bpro_0803; ATP phosphoribosyltransferase regulatory subunit: Bpro_2598.
2) 1-(5-Phospho-D-ribosyl)-ATP => Phosphoribosyl-AMP. 1-(5-Phospho-D-ribosyl)-ATP + H2O <=> Phosphoribosyl-AMP + Diphosphate (R04035, EC 3.6.1.31). Catalysed by phosphoribosyl-ATP pyrophosphohydrolase: Bpro_0811.
3) Phosphoribosyl-AMP => 5-(5-Phospho-D-ribosylaminoformimino)-1-(5-phosphoribosyl)-imidazole-4-carboxamide. Phosphoribosyl-AMP + H2O <=> 5-(5-Phospho-D-ribosylaminoformimino)-1-(5-phosphoribosyl)-imidazole-4-carboxamide (R04037, EC 3.5.4.19). Catalysed by phosphoribosyl-AMP cyclohydrolase: Bpro_0810.
4) 5-(5-Phospho-D-ribosylaminoformimino)-1-(5-phosphoribosyl)-imidazole-4-carboxamide <=> N-(5'-Phospho-D-1'-ribulosylformimino)-5-amino-1-(5''-phospho-D-ribosyl)-4-imidazolecarboxamide (R04640, EC 5.3.1.16). Catalysed by phosphoribosylformimino-5-aminoimidazole carboxamide ribotide isomerase: Bpro_0808.
5) N-(5'-Phospho-D-1'-ribulosylformimino)-5-amino-1-(5''-phospho-D-ribosyl)-4-imidazolecarboxamide => D-erythro-1-(Imidazol-4-yl)glycerol 3-phosphate. N-(5'-Phospho-D-1'-ribulosylformimino)-5-amino-1-(5''-phospho-D-ribosyl)-4-imidazolecarboxamide + L-Glutamine <=> D-erythro-1-(Imidazol-4-yl)glycerol 3-phosphate + 1-(5'-Phosphoribosyl)-5-amino-4-imidazolecarboxamide + L-Glutamate (R04558, EC 4.3.2.10). Catalysed by imidazole glycerol-phosphate synthase subunit HisF: Bpro_0809; imidazole glycerol-phosphate synthase subunit HisH: Bpro_0807.
6) D-erythro-1-(Imidazol-4-yl)glycerol 3-phosphate => 3-(Imidazol-4-yl)-2-oxopropyl phosphate. D-erythro-1-(Imidazol-4-yl)glycerol 3-phosphate <=> 3-(Imidazol-4-yl)-2-oxopropyl phosphate + H2O (R03457, EC 4.2.1.19). Catalysed by imidazoleglycerol-phosphate dehydratase: Bpro_0806.
7) 3-(Imidazol-4-yl)-2-oxopropyl phosphate => L-Histidinol phosphate. L-Histidinol phosphate + 2-Oxoglutarate <=> 3-(Imidazol-4-yl)-2-oxopropyl phosphate + L-Glutamate (R03243, EC 2.6.1.9). Catalysed by histidinol-phosphate aminotransferase: Bpro_0805, Bpro_1696, Bpro_2761.
8) L-Histidinol phosphate => L-Histidinol. Reaction R03013. No gene is listed for this step.
9) L-Histidinol => L-Histidinal. L-Histidinol + NAD+ <=> L-Histidinal + NADH + H+ (R03012, EC 1.1.1.23). Catalysed by histidinol dehydrogenase: Bpro_0804.
10) L-Histidinal => L-Histidine. L-Histidinal + H2O + NAD+ <=> L-Histidine + NADH + H+ (R01163, EC 1.1.1.23). Catalysed by histidinol dehydrogenase: Bpro_0804.

Tryptophan biosynthesis, chorismate => tryptophan (module M00023, complete in this genome):
1) Chorismate => Anthranilate. Chorismate + Ammonia <=> Anthranilate + Pyruvate + H2O (R00985, EC 4.1.3.27). Catalysed by anthranilate synthase component I: Bpro_4457; anthranilate synthase component II: Bpro_4455. Alternatively: Chorismate + L-Glutamine <=> Anthranilate + Pyruvate + L-Glutamate (R00986, EC 4.1.3.27). Catalysed by anthranilate synthase component I: Bpro_4457; anthranilate synthase component II: Bpro_4455.
2) Anthranilate => N-(5-Phospho-D-ribosyl)anthranilate. N-(5-Phospho-D-ribosyl)anthranilate + Diphosphate <=> Anthranilate + 5-Phospho-alpha-D-ribose 1-diphosphate (R01073, EC 2.4.2.18). Catalysed by anthranilate phosphoribosyltransferase: Bpro_4452.
3) N-(5-Phospho-D-ribosyl)anthranilate <=> 1-(2-Carboxyphenylamino)-1-deoxy-D-ribulose 5-phosphate (R03509, EC 5.3.1.24). Catalysed by phosphoribosylanthranilate isomerase: Bpro_3615.
4) 1-(2-Carboxyphenylamino)-1-deoxy-D-ribulose 5-phosphate => Indoleglycerol phosphate. 1-(2-Carboxyphenylamino)-1-deoxy-D-ribulose 5-phosphate <=> Indoleglycerol phosphate + CO2 + H2O (R03508, EC 4.1.1.48). Catalysed by indole-3-glycerol phosphate synthase: Bpro_4451.
5) Indoleglycerol phosphate => L-Tryptophan. L-Serine + Indoleglycerol phosphate <=> L-Tryptophan + D-Glyceraldehyde 3-phosphate + H2O (R02722, EC 4.2.1.20). Catalysed by tryptophan synthase alpha chain: Bpro_3617; tryptophan synthase beta chain: Bpro_3616.

Ornithine biosynthesis, glutamate => ornithine (module M00028, complete in this genome):
1) L-Glutamate => N-Acetyl-L-glutamate. Acetyl-CoA + L-Glutamate <=> CoA + N-Acetyl-L-glutamate (R00259, EC 2.3.1.1). Catalysed by glutamate N-acetyltransferase / amino-acid N-acetyltransferase: Bpro_0829; amino-acid N-acetyltransferase: Bpro_2397; N-acetylglutamate synthase: Bpro_2418.
2) N-Acetyl-L-glutamate => N-Acetyl-L-glutamate 5-phosphate. ATP + N-Acetyl-L-glutamate <=> ADP + N-Acetyl-L-glutamate 5-phosphate (R02649, EC 2.7.2.8). Catalysed by acetylglutamate kinase: Bpro_3982.
3) N-Acetyl-L-glutamate 5-phosphate => N-Acetyl-L-glutamate 5-semialdehyde. N-Acetyl-L-glutamate 5-semialdehyde + Orthophosphate + NADP+ <=> N-Acetyl-L-glutamate 5-phosphate + NADPH + H+ (R03443, EC 1.2.1.38). Catalysed by N-acetyl-gamma-glutamyl-phosphate reductase: Bpro_4683.
4) N-Acetyl-L-glutamate 5-semialdehyde => N-Acetylornithine. N-Acetylornithine + 2-Oxoglutarate <=> N-Acetyl-L-glutamate 5-semialdehyde + L-Glutamate (R02283, EC 2.6.1.11). Catalysed by acetylornithine/N-succinyldiaminopimelate aminotransferase: Bpro_3572.
5) N-Acetylornithine => L-Ornithine. N-Acetylornithine + H2O <=> Acetate + L-Ornithine (R00669, EC 3.5.1.16). Catalysed by acetylornithine deacetylase: Bpro_0411, Bpro_2527, Bpro_3411. Alternatively: N-Acetylornithine + L-Glutamate <=> L-Ornithine + N-Acetyl-L-glutamate (R02282, EC 2.3.1.35). Catalysed by glutamate N-acetyltransferase / amino-acid N-acetyltransferase: Bpro_0829.

Glycolysis, core module involving three-carbon compounds (module M00002, complete in this genome):
1) Glycerone phosphate <=> D-Glyceraldehyde 3-phosphate. D-Glyceraldehyde 3-phosphate <=> Glycerone phosphate (R01015, EC 5.3.1.1). Catalysed by triosephosphate isomerase (TIM): Bpro_3258.
2) D-Glyceraldehyde 3-phosphate <=> 3-Phospho-D-glyceroyl phosphate. D-Glyceraldehyde 3-phosphate + Orthophosphate + NAD+ <=> 3-Phospho-D-glyceroyl phosphate + NADH + H+ (R01061, EC 1.2.1.12). Catalysed by glyceraldehyde 3-phosphate dehydrogenase (phosphorylating): Bpro_4826.
3) 3-Phospho-D-glyceroyl phosphate <=> 3-Phospho-D-glycerate. ATP + 3-Phospho-D-glycerate <=> ADP + 3-Phospho-D-glyceroyl phosphate (R01512, EC 2.7.2.3). Catalysed by phosphoglycerate kinase: Bpro_4635.
4) 3-Phospho-D-glycerate <=> 2-Phospho-D-glycerate. 2-Phospho-D-glycerate <=> 3-Phospho-D-glycerate (R01518, EC 5.4.2.11). Catalysed by 2,3-bisphosphoglycerate-dependent phosphoglycerate mutase: Bpro_0886; 2,3-bisphosphoglycerate-dependent phosphoglycerate mutase: Bpro_4091.
5) 2-Phospho-D-glycerate <=> Phosphoenolpyruvate. 2-Phospho-D-glycerate <=> Phosphoenolpyruvate + H2O (R00658, EC 4.2.1.11). Catalysed by enolase 1/2/3: Bpro_3184.
6) Phosphoenolpyruvate => Pyruvate. ATP + Pyruvate <=> ADP + Phosphoenolpyruvate (R00200, EC 2.7.1.40). Catalysed by pyruvate kinase: Bpro_4634.

Threonine biosynthesis, aspartate => homoserine => threonine (module M00018, complete in this genome):
1) L-Aspartate => 4-Phospho-L-aspartate. Reaction R00480 (Bpro_2860), as in step 1 of module M00016.
2) 4-Phospho-L-aspartate => L-Aspartate 4-semialdehyde. Reaction R02291 (Bpro_3612), as in step 2 of module M00016.
3) L-Aspartate 4-semialdehyde => L-Homoserine. L-Homoserine + NAD+ <=> L-Aspartate 4-semialdehyde + NADH + H+ (R01773, EC 1.1.1.3). Catalysed by homoserine dehydrogenase: Bpro_2190, Bpro_5333. Alternatively: L-Homoserine + NADP+ <=> L-Aspartate 4-semialdehyde + NADPH + H+ (R01775, EC 1.1.1.3). Catalysed by homoserine dehydrogenase: Bpro_2190, Bpro_5333.
4) L-Homoserine => O-Phospho-L-homoserine. ATP + L-Homoserine <=> ADP + O-Phospho-L-homoserine (R01771, EC 2.7.1.39). Catalysed by homoserine kinase type II: Bpro_1727.
5) O-Phospho-L-homoserine => L-Threonine. O-Phospho-L-homoserine + H2O <=> L-Threonine + Orthophosphate (R01466, EC 4.2.3.1). Catalysed by threonine synthase: Bpro_2191.

Pentose phosphate pathway, non-oxidative phase, fructose-6P => ribose-5P (module M00007, complete in this genome):
1) D-Fructose 6-phosphate + D-Glyceraldehyde 3-phosphate <=> D-Erythrose 4-phosphate + D-Xylulose 5-phosphate (R01067, EC 2.2.1.1). Catalysed by transketolase: Bpro_1461, Bpro_1462, Bpro_4349, Bpro_4827.
2) D-Erythrose 4-phosphate + D-Fructose 6-phosphate <=> Sedoheptulose 7-phosphate + D-Glyceraldehyde 3-phosphate. Sedoheptulose 7-phosphate + D-Glyceraldehyde 3-phosphate <=> D-Erythrose 4-phosphate + D-Fructose 6-phosphate (R08575, EC 2.2.1.2). Catalysed by transaldolase: Bpro_0752, Bpro_4350.
3) Sedoheptulose 7-phosphate + D-Glyceraldehyde 3-phosphate <=> D-Ribose 5-phosphate + D-Xylulose 5-phosphate (R01641, EC 2.2.1.1). Catalysed by transketolase: Bpro_1461, Bpro_1462, Bpro_4349, Bpro_4827.
4) D-Xylulose 5-phosphate <=> D-Ribulose 5-phosphate. D-Ribulose 5-phosphate <=> D-Xylulose 5-phosphate (R01529, EC 5.1.3.1). Catalysed by ribulose-phosphate 3-epimerase: Bpro_4466.
5) D-Ribulose 5-phosphate <=> D-Ribose 5-phosphate. D-Ribose 5-phosphate <=> D-Ribulose 5-phosphate (R01056, EC 5.3.1.6). Catalysed by ribose 5-phosphate isomerase A: Bpro_2857; ribose 5-phosphate isomerase B: Bpro_1460.

Serine biosynthesis, glycerate-3P => serine (module M00020, complete in this genome):
1) 3-Phospho-D-glycerate <=> 3-Phosphonooxypyruvate. 3-Phospho-D-glycerate + NAD+ <=> 3-Phosphonooxypyruvate + NADH + H+ (R01513, EC 1.1.1.95). Catalysed by D-3-phosphoglycerate dehydrogenase / 2-oxoglutarate reductase: Bpro_2956, Bpro_4572, Bpro_5117.
2) 3-Phosphonooxypyruvate <=> O-Phospho-L-serine. O-Phospho-L-serine + 2-Oxoglutarate <=> 3-Phosphonooxypyruvate + L-Glutamate (R04173, EC 2.6.1.52). Catalysed by phosphoserine aminotransferase: Bpro_1793.
3) O-Phospho-L-serine => L-Serine. O-Phospho-L-serine + H2O <=> L-Serine + Orthophosphate (R00582, EC 3.1.3.3). Catalysed by phosphoserine phosphatase: Bpro_2720.

Phenylalanine biosynthesis, chorismate => phenylpyruvate => phenylalanine (module M00024, complete in this genome):
1) Chorismate <=> Prephenate (R01715, EC 5.4.99.5). Catalysed by chorismate mutase / prephenate dehydratase: Bpro_0969, Bpro_1792.
2) Prephenate => Phenylpyruvate. Prephenate <=> Phenylpyruvate + H2O + CO2 (R01373, EC 4.2.1.51, 4.2.1.91). Catalysed by cyclohexadienyl dehydratase: Bpro_4214; chorismate mutase / prephenate dehydratase: Bpro_0969, Bpro_1792.
3) Phenylpyruvate => L-Phenylalanine. L-Phenylalanine + 2-Oxoglutarate <=> Phenylpyruvate + L-Glutamate (R00694, EC 2.6.1.57, 2.6.1.9). Catalysed by histidinol-phosphate aminotransferase: Bpro_0805, Bpro_1696, Bpro_2761; aromatic-amino-acid transaminase: Bpro_2175.

Tyrosine biosynthesis, chorismate => HPP => tyrosine (module M00025, complete in this genome):
1) Chorismate => Prephenate. Reaction R01715 (Bpro_0969, Bpro_1792), as in step 1 of module M00024.
2) Prephenate => 3-(4-Hydroxyphenyl)pyruvate. Prephenate + NAD+ <=> 3-(4-Hydroxyphenyl)pyruvate + CO2 + NADH + H+ (R01728, EC 1.3.1.12). Catalysed by prephenate dehydrogenase: Bpro_1791.
3) 3-(4-Hydroxyphenyl)pyruvate => L-Tyrosine. L-Tyrosine + 2-Oxoglutarate <=> 3-(4-Hydroxyphenyl)pyruvate + L-Glutamate (R00734, EC 2.6.1.57, 2.6.1.9). Catalysed by histidinol-phosphate aminotransferase: Bpro_0805, Bpro_1696, Bpro_2761; aromatic-amino-acid transaminase: Bpro_2175.

Citrate cycle, first carbon oxidation, oxaloacetate => 2-oxoglutarate (module M00010, complete in this genome):
1) Oxaloacetate + Acetyl-CoA => Citrate. Citrate + CoA <=> Acetyl-CoA + H2O + Oxaloacetate (R00351, EC 2.3.3.1). Catalysed by citrate synthase: Bpro_3605.
2) Citrate => Isocitrate. Citrate <=> cis-Aconitate + H2O (R01325, EC 4.2.1.3). Catalysed by aconitate hydratase: Bpro_3592, Bpro_3871; aconitate hydratase 2 / 2-methylisocitrate dehydratase: Bpro_3595. Then: Isocitrate <=> cis-Aconitate + H2O (R01900, EC 4.2.1.3). Catalysed by aconitate hydratase: Bpro_3592, Bpro_3871; aconitate hydratase 2 / 2-methylisocitrate dehydratase: Bpro_3595. Alternatively: Citrate <=> Isocitrate (R01324, EC 4.2.1.3). Catalysed by aconitate hydratase: Bpro_3592, Bpro_3871; aconitate hydratase 2 / 2-methylisocitrate dehydratase: Bpro_3595.
3) Isocitrate => 2-Oxoglutarate. Isocitrate + NADP+ <=> Oxalosuccinate + NADPH + H+ (R01899, EC 1.1.1.42). Catalysed by isocitrate dehydrogenase: Bpro_2942. Then: Oxalosuccinate <=> 2-Oxoglutarate + CO2 (R00268, EC 1.1.1.42). Catalysed by isocitrate dehydrogenase: Bpro_2942. Alternatively: Isocitrate + NADP+ <=> 2-Oxoglutarate + CO2 + NADPH + H+ (R00267, EC 1.1.1.42). Catalysed by isocitrate dehydrogenase: Bpro_2942.

Proline biosynthesis, glutamate => proline (module M00015, complete in this genome):
1) L-Glutamate => L-Glutamyl 5-phosphate. ATP + L-Glutamate <=> ADP + L-Glutamyl 5-phosphate (R00239, EC 2.7.2.11). Catalysed by glutamate 5-kinase: Bpro_0836.
2) L-Glutamyl 5-phosphate => L-Glutamate 5-semialdehyde. L-Glutamate 5-semialdehyde + Orthophosphate + NADP+ <=> L-Glutamyl 5-phosphate + NADPH + H+ (R03313, EC 1.2.1.41). Catalysed by glutamate-5-semialdehyde dehydrogenase: Bpro_4584.
3) L-Glutamate 5-semialdehyde => (S)-1-Pyrroline-5-carboxylate. L-Glutamate 5-semialdehyde <=> (S)-1-Pyrroline-5-carboxylate + H2O (R03314). Non-enzymatic.
4) (S)-1-Pyrroline-5-carboxylate => L-Proline. L-Proline + NADP+ <=> (S)-1-Pyrroline-5-carboxylate + NADPH + H+ (R01251, EC 1.5.1.2). Catalysed by pyrroline-5-carboxylate reductase: Bpro_0475.

Arginine biosynthesis, ornithine => arginine (module M00844, complete in this genome):
1) Carbamoyl phosphate + L-Ornithine => L-Citrulline. Carbamoyl phosphate + L-Ornithine <=> Orthophosphate + L-Citrulline (R01398, EC 2.1.3.3). Catalysed by ornithine carbamoyltransferase: Bpro_3573.
2) L-Citrulline + L-Aspartate => N-(L-Arginino)succinate. ATP + L-Citrulline + L-Aspartate <=> AMP + Diphosphate + N-(L-Arginino)succinate (R01954, EC 6.3.4.5). Catalysed by argininosuccinate synthase: Bpro_1599.
3) N-(L-Arginino)succinate => L-Arginine + Fumarate. N-(L-Arginino)succinate <=> Fumarate + L-Arginine (R01086, EC 4.3.2.1). Catalysed by argininosuccinate lyase: Bpro_3672, Bpro_4386, Bpro_4391.

Cysteine biosynthesis, serine => cysteine (module M00021, complete in this genome):
1) L-Serine => O-Acetyl-L-serine. L-Serine + Acetyl-CoA <=> O-Acetyl-L-serine + CoA (R00586, EC 2.3.1.30). Catalysed by serine O-acetyltransferase: Bpro_1882, Bpro_3291.
2) O-Acetyl-L-serine + Hydrogen sulfide => L-Cysteine. O-Acetyl-L-serine + Hydrogen sulfide <=> L-Cysteine + Acetate (R00897, EC 2.5.1.47). Catalysed by cysteine synthase: Bpro_3360.

Cysteine biosynthesis, homocysteine + serine => cysteine (module M00338, complete in this genome):
1) L-Serine + L-Homocysteine => L-Cystathionine. L-Serine + L-Homocysteine <=> L-Cystathionine + H2O (R01290, EC 4.2.1.22). Catalysed by cystathionine beta-synthase: Bpro_2830.
2) L-Cystathionine => L-Cysteine. L-Cystathionine + H2O <=> L-Cysteine + Ammonia + 2-Oxobutanoate (R01001, EC 4.4.1.1). Catalysed by cystathionine gamma-lyase: Bpro_2831.

Methionine biosynthesis, aspartate => homoserine => methionine (module M00017, partly present):
1) L-Aspartate => 4-Phospho-L-aspartate. Reaction R00480 (Bpro_2860), as in step 1 of module M00016.
2) 4-Phospho-L-aspartate => L-Aspartate 4-semialdehyde. Reaction R02291 (Bpro_3612), as in step 2 of module M00016.
3) L-Aspartate 4-semialdehyde => L-Homoserine. Reaction R01773 (Bpro_2190, Bpro_5333), as in step 3 of module M00018. Alternatively: Reaction R01775 (Bpro_2190, Bpro_5333), as in step 3 of module M00018.
4) L-Homoserine => O-Succinyl-L-homoserine. Succinyl-CoA + L-Homoserine <=> CoA + O-Succinyl-L-homoserine (R01777, EC 2.3.1.46). Catalysed by homoserine O-acetyltransferase/O-succinyltransferase: Bpro_4889.
5) O-Succinyl-L-homoserine => L-Cystathionine. Reaction R03260. No gene is listed for this step.
6) From the product of step 3: L-Homoserine => O-Phospho-L-homoserine. Reaction R01771 (Bpro_1727), as in step 4 of module M00018.
7) O-Phospho-L-homoserine => L-Cystathionine. Reaction R13363. No gene is listed for this step.
8) L-Cystathionine => L-Homocysteine. L-Cystathionine + H2O <=> L-Homocysteine + Ammonia + Pyruvate (R01286, EC 4.4.1.13). Catalysed by cysteine-S-conjugate beta-lyase: Bpro_2039, Bpro_2595.
9) L-Homocysteine => L-Methionine. 5-Methyltetrahydrofolate + L-Homocysteine <=> Tetrahydrofolate + L-Methionine (R00946, EC 2.1.1.13). Catalysed by 5-methyltetrahydrofolate--homocysteine methyltransferase: Bpro_0172, Bpro_0174. Alternatively: 5-Methyltetrahydropteroyltri-L-glutamate + L-Homocysteine <=> Tetrahydropteroyltri-L-glutamate + L-Methionine (R04405, EC 2.1.1.14). Catalysed by 5-methyltetrahydropteroyltriglutamate--homocysteine methyltransferase: Bpro_3466.

Isoleucine biosynthesis, pyruvate => 2-oxobutanoate (module M00535, partly present):
1) Pyruvate => (R)-2-Methylmalate. Reaction R07399. No gene is listed for this step.
2) (R)-2-Methylmalate => 2-Methylmaleate. (R)-2-Methylmalate <=> 2-Methylmaleate + H2O (R03896, EC 4.2.1.35). Catalysed by 3-isopropylmalate/(R)-2-methylmalate dehydratase large subunit: Bpro_3608; 3-isopropylmalate/(R)-2-methylmalate dehydratase small subunit: Bpro_3609.
3) 2-Methylmaleate => D-erythro-3-Methylmalate. 2-Methylmaleate + H2O <=> D-erythro-3-Methylmalate (R03898, EC 4.2.1.35). Catalysed by 3-isopropylmalate/(R)-2-methylmalate dehydratase large subunit: Bpro_3608; 3-isopropylmalate/(R)-2-methylmalate dehydratase small subunit: Bpro_3609.
4) D-erythro-3-Methylmalate => 2-Oxobutanoate. 2-Oxobutanoate + CO2 + NADH + H+ <=> D-erythro-3-Methylmalate + NAD+ (R00994, EC 1.1.1.85). Catalysed by 3-isopropylmalate dehydrogenase: Bpro_3610.

Formaldehyde assimilation, ribulose monophosphate pathway (module M00345, partly present):
1) D-Ribulose 5-phosphate + Formaldehyde <=> D-arabino-Hex-3-ulose 6-phosphate. Reaction R05338. No gene is listed for this step.
2) D-arabino-Hex-3-ulose 6-phosphate <=> D-Fructose 6-phosphate. Reaction R05339. No gene is listed for this step.
3) D-Fructose 6-phosphate <=> D-Fructose 1,6-bisphosphate. ATP + D-Fructose 6-phosphate <=> ADP + D-Fructose 1,6-bisphosphate (R00756, EC 2.7.1.11). Catalysed by 6-phosphofructokinase 2: Bpro_2756.
4) D-Fructose 1,6-bisphosphate <=> D-Glyceraldehyde 3-phosphate. D-Fructose 1,6-bisphosphate <=> Glycerone phosphate + D-Glyceraldehyde 3-phosphate (R01068, EC 4.1.2.13). Catalysed by fructose-bisphosphate aldolase, class I: Bpro_4741; fructose-bisphosphate aldolase, class II: Bpro_4630.

Further reactions:
- N-Acetyl-L-citrulline => L-Citrulline. N-Acetyl-L-citrulline + H2O <=> Acetate + L-Citrulline (R09107, EC 3.5.1.16). Catalysed by acetylornithine deacetylase: Bpro_0411, Bpro_2527, Bpro_3411.
- L-Threonine => 2-Oxobutanoate. L-Threonine <=> 2-Oxobutanoate + Ammonia (R00996, EC 4.3.1.19). Catalysed by threonine dehydratase: Bpro_0165, Bpro_0743, Bpro_0952, Bpro_4245.
- L-Methionine => S-Adenosyl-L-methionine. Orthophosphate + Diphosphate + S-Adenosyl-L-methionine <=> ATP + L-Methionine + H2O (R00177, EC 2.5.1.6). Catalysed by S-adenosylmethionine synthetase: Bpro_0767.
- S-Adenosyl-L-homocysteine => S-Ribosyl-L-homocysteine. S-Adenosyl-L-homocysteine + H2O <=> S-Ribosyl-L-homocysteine + Adenine (R00194, EC 3.2.2.9). Catalysed by adenosylhomocysteine nucleosidase: Bpro_4542.
- L-Arginine => L-Ornithine + Urea. L-Arginine + H2O <=> L-Ornithine + Urea (R00551, EC 3.5.3.1). Catalysed by arginase: Bpro_4603.
- Prephenate => L-Arogenate. Oxaloacetate + L-Arogenate <=> L-Aspartate + Prephenate (R01731, EC 2.6.1.57). Catalysed by aromatic-amino-acid transaminase: Bpro_2175.
- L-Arogenate => L-Phenylalanine. L-Arogenate <=> L-Phenylalanine + H2O + CO2 (R00691, EC 4.2.1.51, 4.2.1.91). Catalysed by cyclohexadienyl dehydratase: Bpro_4214; chorismate mutase / prephenate dehydratase: Bpro_0969, Bpro_1792.
- D-Ribose 5-phosphate => 5-Phospho-alpha-D-ribose 1-diphosphate. ATP + D-Ribose 5-phosphate <=> AMP + 5-Phospho-alpha-D-ribose 1-diphosphate (R01049, EC 2.7.6.1). Catalysed by ribose-phosphate pyrophosphokinase: Bpro_1193, Bpro_1293.
- 3-Methyl-2-oxobutanoic acid => alpha-Isopropylmalate. alpha-Isopropylmalate + CoA <=> Acetyl-CoA + 3-Methyl-2-oxobutanoic acid + H2O (R01213, EC 2.3.3.13). Catalysed by 2-isopropylmalate synthase: Bpro_2321, Bpro_2322.
- alpha-Isopropylmalate => (2R,3S)-3-Isopropylmalate. (2R,3S)-3-Isopropylmalate <=> alpha-Isopropylmalate (R10170, EC 4.2.1.33). Catalysed by 3-isopropylmalate/(R)-2-methylmalate dehydratase large subunit: Bpro_3608; 3-isopropylmalate/(R)-2-methylmalate dehydratase small subunit: Bpro_3609.
- (2R,3S)-3-Isopropylmalate => 4-Methyl-2-oxopentanoate. (2R,3S)-3-Isopropylmalate + NAD+ <=> 4-Methyl-2-oxopentanoate + CO2 + NADH + H+ (R10052, EC 1.1.1.85). Catalysed by 3-isopropylmalate dehydrogenase: Bpro_3610.
- L-Aspartate => L-Asparagine. ATP + L-Aspartate + L-Glutamine + H2O <=> AMP + Diphosphate + L-Asparagine + L-Glutamate (R00578, EC 6.3.5.4). Catalysed by asparagine synthase (glutamine-hydrolysing): Bpro_3988.
- L-Glutamate => L-Glutamine. ATP + L-Glutamate + Ammonia <=> ADP + Orthophosphate + L-Glutamine (R00253, EC 6.3.1.2). Catalysed by glutamine synthetase: Bpro_1807, Bpro_2132, Bpro_4698, Bpro_5153.
- L-Glutamine => L-Glutamate. 2 L-Glutamate + NADP+ <=> L-Glutamine + 2-Oxoglutarate + NADPH + H+ (R00114, EC 1.4.1.13). Catalysed by glutamate synthase (NADPH) large chain: Bpro_0791; glutamate synthase (NADPH) small chain: Bpro_0792.
- L-Threonine <=> Glycine. L-Threonine <=> Glycine + Acetaldehyde (R00751, EC 4.1.2.48). Catalysed by threonine aldolase: Bpro_2069, Bpro_4454.
- Glycine <=> L-Serine. 5,10-Methylenetetrahydrofolate + Glycine + H2O <=> Tetrahydrofolate + L-Serine (R00945, EC 2.1.2.1). Catalysed by glycine hydroxymethyltransferase: Bpro_2874.
- L-Serine => Pyruvate. L-Serine <=> Pyruvate + Ammonia (R00220, EC 4.3.1.17, 4.3.1.19). Catalysed by L-serine dehydratase: Bpro_4369; threonine dehydratase: Bpro_0165, Bpro_0743, Bpro_0952, Bpro_4245.
- L-Ornithine => L-Proline. L-Ornithine <=> L-Proline + Ammonia (R00671, EC 4.3.1.12). Catalysed by ornithine cyclodeaminase: Bpro_4602.
- 2-Oxoglutarate <=> L-Glutamate. L-Alanine + 2-Oxoglutarate <=> Pyruvate + L-Glutamate (R00258, EC 2.6.1.2). Catalysed by alanine-synthesizing transaminase: Bpro_2189.
- (S)-1-Pyrroline-5-carboxylate => L-Proline. L-Proline + NAD+ <=> (S)-1-Pyrroline-5-carboxylate + NADH + H+ (R01248, EC 1.5.1.2). Catalysed by pyrroline-5-carboxylate reductase: Bpro_0475.
- O-Phospho-L-serine => L-Cysteine. O-Phospho-L-serine + Hydrogen sulfide <=> L-Cysteine + Orthophosphate (R07274, EC 2.5.1.47). Catalysed by cysteine synthase: Bpro_3360.
- L-Phenylalanine => L-Tyrosine. Tetrahydrobiopterin + L-Phenylalanine + Oxygen <=> Dihydrobiopterin + L-Tyrosine + H2O (R01795, EC 1.14.16.1). Catalysed by phenylalanine-4-hydroxylase: Bpro_0168, Bpro_4215.
- O-Acetyl-L-serine => S-Sulfo-L-cysteine. O-Acetyl-L-serine + Thiosulfate <=> S-Sulfo-L-cysteine + Acetate (R03132, EC 2.5.1.144). Catalysed by S-sulfo-L-cysteine synthase (O-acetyl-L-serine-dependent): Bpro_3726.
- L-Histidinol => L-Histidine. L-Histidinol + 2 NAD+ + H2O <=> L-Histidine + 2 NADH + 2 H+ (R01158, EC 1.1.1.23). Catalysed by histidinol dehydrogenase: Bpro_0804.
- L-Leucine <=> 4-Methyl-2-oxopentanoate. L-Leucine + 2-Oxoglutarate <=> 4-Methyl-2-oxopentanoate + L-Glutamate (R01090, EC 2.6.1.42). Catalysed by branched-chain amino acid aminotransferase: Bpro_0203.

Modules complete in this genome:
- Valine/isoleucine biosynthesis, pyruvate => valine / 2-oxobutanoate => isoleucine (M00019)
- Serine biosynthesis, glycerate-3P => serine (M00020)
- Cysteine biosynthesis, serine => cysteine (M00021)
- Shikimate pathway, phosphoenolpyruvate + erythrose-4P => chorismate (M00022)
- Tryptophan biosynthesis, chorismate => tryptophan (M00023)
- Phenylalanine biosynthesis, chorismate => phenylpyruvate => phenylalanine (M00024)
- Tyrosine biosynthesis, chorismate => HPP => tyrosine (M00025)
- Histidine biosynthesis, PRPP => histidine (M00026)
- Ornithine biosynthesis, glutamate => ornithine (M00028)
- Cysteine biosynthesis, homocysteine + serine => cysteine (M00338)
- Citrate cycle, first carbon oxidation, oxaloacetate => 2-oxoglutarate (M00010)
- Glycolysis, core module involving three-carbon compounds (M00002)
- PRPP biosynthesis, ribose-5P => PRPP (M00005)
- Pentose phosphate pathway, non-oxidative phase, fructose-6P => ribose-5P (M00007)
- Proline biosynthesis, glutamate => proline (M00015)
- Lysine biosynthesis, succinyl-DAP pathway, aspartate => lysine (M00016)
- Threonine biosynthesis, aspartate => homoserine => threonine (M00018)
- Isoleucine biosynthesis, threonine => 2-oxobutanoate => isoleucine (M00570)
- Leucine biosynthesis, 2-oxoisovalerate => 2-oxoisocaproate (M00432)
- Arginine biosynthesis, ornithine => arginine (M00844)
